ARG transport in Acinetobacter baumannii strain 1096997.4
Subsystem of iCN718 strain model 1096997.4, a genome-scale metabolic model of Acinetobacter baumannii strain 1096997.4. It holds 3 reactions and 1 gene.

reaction | equation | compartment | EC | gene rule | PMID
ARGt2r: L arganine reversible transport via proton symport | L-Arginine [extracellular space] + H+ [extracellular space] -> L-Arginine [cytosol] + H+ [cytosol] | several | - | - | -
ARGabc: L-arginine transport via ABC system | L-Arginine [extracellular space] + ATP C10H12N5O13P3 [cytosol] + H2O [cytosol] -> ADP C10H12N5O10P2 [cytosol] + L-Arginine [cytosol] + H+ [cytosol] + Phosphate [cytosol] | several | 3.6.3.21 | - | -
ARGORNt7: Arginine/ornithine antiporter | L-Arginine [extracellular space] + Ornithine [cytosol] -> L-Arginine [cytosol] + Ornithine [extracellular space] | several | - | ABAYE2872 | -